De Novo Triacylglycerol Biosynthesis TG(8:0/i-17:0/i-15:0) (PW147668)

Organism: Mus musculus
Category: Metabolic
Propagated by homology from PW038585

Summary:
A triglyceride (TG, triacylglycerol, TAG, or triacylglyceride) is an ester derived from glycerol and three fatty acids. Triglycerides are the main constituents of body fat in humans and other animals, as well as vegetable fat. They are also present in the blood to enable the bidirectional transference of adipose fat and blood glucose from the liver, and are a major component of human skin oils. (Wikipedia) De novo biosynthesis of triglycerides is also known as the phosphatidic acid pathway, and it is mainly associated with the liver and adipose tissue. All membrane-localized enzymes are coloured dark green in the image. First, dihydroxyacetone phosphate (or glycerone phosphate) from glycolysis is used by the cytosolic enzyme glycerol-3-phosphate dehydrogenase [NAD(+)] to synthesize sn-glycerol 3-phosphate. Second, the mitochondrial outer membrane enzyme glycerol-3-phosphate acyltransferase esterifies an acyl-group to the sn-1 position of sn-glycerol 3-phosphate to form 1-acyl-sn-glycerol 3-phosphate (lysophosphatidic acid or LPA). The next three steps are localized to the endoplasmic reticulum membrane. The enzyme 1-acyl-sn-glycerol-3-phosphate acyltransferase converts LPA into phosphatidic acid (1,2-diacyl-sn-glycerol 3-phosphate) by esterifying an acyl-group to the sn-2 position of the glycerol backbone. Next, magnesium-dependent phosphatidate phosphatase catalyzes the conversion of phosphatidic acid into diacylglycerol. Last, the enzyme diacylglycerol O-acyltransferase synthesizes triacylglycerol from diacylglycerol and a fatty acyl-CoA.

Proteins:
Glycerol-3-phosphate dehydrogenase [NAD(+)], cytoplasmic (Gpd1, P13707)

Metabolites:
Coenzyme A; DG(8:0/i-17:0/0:0); Dihydroxyacetone phosphate; Glycerol 3-phosphate; Hydrogen Ion; Isoheptadecanoyl-CoA; Isopentadecanoyl-CoA; LysoPA(8:0/0:0); NAD; NADH; Octanoyl-CoA; PA(8:0/i-17:0); Phosphate; TG(8:0/i-17:0/i-15:0); Water

Reactions among these elements:
1. Dihydroxyacetone phosphate + NADH => Glycerol 3-phosphate + NAD; catalyst: Glycerol-3-phosphate dehydrogenase [NAD(+)], cytoplasmic (Gpd1)
2. Octanoyl-CoA + Glycerol 3-phosphate => Coenzyme A + LysoPA(8:0/0:0); catalyst: Glycerol-3-phosphate acyltransferase (Gpam)
3. LysoPA(8:0/0:0) + Isoheptadecanoyl-CoA => Coenzyme A + PA(8:0/i-17:0); catalyst: 1-Acyl-sn-glycerol-3-phosphate acyltransferase (Agpat2)
4. PA(8:0/i-17:0) + Water => DG(8:0/i-17:0/0:0) + Phosphate; catalyst: Phosphatidate phosphatase (Lpin1)
5. DG(8:0/i-17:0/0:0) + Isopentadecanoyl-CoA => TG(8:0/i-17:0/i-15:0) + Coenzyme A; catalyst: Diacylglycerol O-acyltransferase